One subsystem of AGORA2 Bacteroides nordii CL02T12C05, a genome-scale metabolic model of Bacteroides nordii CL02T12C05, version 2.01: 6 reactions and 28 genes.

1. 2-dehydro-3-deoxy-6-phosphogalactonate aldolase, EC 4.1.2.21
   2-Dehydro-3-deoxy-D-galactonate 6-phosphate <-> Glyceraldehyde 3-phosphate + Pyruvate  (cytosol)
   Genes: g.28918.CDS.3499
   MetaNetX MNXR55208

2. b-galactosidase, EC 3.2.1.23
   H2O + Lactose -> D-Galactose + D-glucose  (cytosol)
   Genes: (g.28918.CDS.804 or g.28918.CDS.4099 or g.28918.CDS.555 or g.28918.CDS.2131 or g.28918.CDS.2544 or g.28918.CDS.849 or g.28918.CDS.785 or g.28918.CDS.1272 or g.28918.CDS.3993 or g.28918.CDS.4260 or g.28918.CDS.2256 or g.28918.CDS.1716 or g.28918.CDS.4053 or g.28918.CDS.4133 or g.28918.CDS.3453 or g.28918.CDS.3163 or g.28918.CDS.3985 or g.28918.CDS.4330 or g.28918.CDS.3052) or (g.28918.CDS.2131 or g.28918.CDS.2544 or g.28918.CDS.555 or g.28918.CDS.4099 or g.28918.CDS.804 or g.28918.CDS.4330 or g.28918.CDS.3052 or g.28918.CDS.4133 or g.28918.CDS.4053 or g.28918.CDS.3163 or g.28918.CDS.3985 or g.28918.CDS.3453 or g.28918.CDS.3993 or g.28918.CDS.2256 or g.28918.CDS.1716 or g.28918.CDS.4260 or g.28918.CDS.849 or g.28918.CDS.1272 or g.28918.CDS.785)
   MetaNetX MNXR93705

3. Galactokinase, EC 2.7.1.6
   ATP + D-Galactose -> ADP + D-galactopyranose 1-phosphate + H+  (cytosol)
   Genes: g.28918.CDS.2234
   MetaNetX MNXR32659

4. UDPglucose-Hexose-1-Phosphate Uridylyltransferase, EC 2.7.7.12
   D-galactopyranose 1-phosphate + UDPglucose <-> D-Glucose 1-phosphate + UDP-D-galactose(2-)  (cytosol)
   KEGG R00955; MetaNetX MNXR105090

5. UTP-Glucose-1-Phosphate Uridylyltransferase, EC 2.7.7.9
   D-Glucose 1-phosphate + H+ + UTP <-> Diphosphate + UDPglucose  (cytosol)
   MetaNetX MNXR69105

6. UDPglucose 4-Epimerase, EC 5.1.3.2
   UDPglucose <-> UDP-D-galactose(2-)  (cytosol)
   Genes: g.28918.CDS.2919 or g.28918.CDS.2041 or g.28918.CDS.3209 or g.28918.CDS.1250 or g.28918.CDS.3369 or g.28918.CDS.3033 or g.28918.CDS.2552
   KEGG R00291; MetaNetX MNXR105057

Subsystem: Galactose metabolism